A KEGG organism pathway
Organism: Tatumella ptyseos (Prokaryotes > Bacteria > Enterobacteria > Tatumella)
Derived from the reference map by orthology, which does not show that the pathway is active here.

[Reaction sequence 1]
(1) Pyruvate => (S)-2-Acetolactate. (S)-2-Acetolactate + CO2 <=> 2 Pyruvate (R00226, EC 2.2.1.6). Catalysed by acetolactate synthase I/II/III large subunit: budB_2 (NCTC11468_01663), budB_3 (NCTC11468_01667), ilvI (NCTC11468_03107), ilvG (NCTC11468_03654); acetolactate synthase I/III small subunit: ilvH (NCTC11468_03106); acetolactate synthase II small subunit: ilvM (NCTC11468_03653).
(2) (S)-2-Acetolactate <=> 3-Hydroxy-3-methyl-2-oxobutanoic acid (R05071, EC 1.1.1.86). Catalysed by ketol-acid reductoisomerase: ilvC (NCTC11468_03648).
(3) 3-Hydroxy-3-methyl-2-oxobutanoic acid => (R)-2,3-Dihydroxy-3-methylbutanoate. (R)-2,3-Dihydroxy-3-methylbutanoate + NADP+ <=> 3-Hydroxy-3-methyl-2-oxobutanoic acid + NADPH + H+ (R04440, EC 1.1.1.86). Catalysed by ketol-acid reductoisomerase: ilvC.
- Alternative to steps 2-3: (S)-2-Acetolactate => (R)-2,3-Dihydroxy-3-methylbutanoate. (R)-2,3-Dihydroxy-3-methylbutanoate + NADP+ <=> (S)-2-Acetolactate + NADPH + H+ (R04439, EC 1.1.1.86). Catalysed by ketol-acid reductoisomerase: ilvC.
(4) (R)-2,3-Dihydroxy-3-methylbutanoate => 3-Methyl-2-oxobutanoic acid. (R)-2,3-Dihydroxy-3-methylbutanoate <=> 3-Methyl-2-oxobutanoic acid + H2O (R04441, EC 4.2.1.9). Catalysed by dihydroxy-acid dehydratase: ilvD (NCTC11468_03651).
(5) 3-Methyl-2-oxobutanoic acid <=> L-Valine. L-Valine + 2-Oxoglutarate <=> 3-Methyl-2-oxobutanoic acid + L-Glutamate (R01214, EC 2.6.1.42). Catalysed by branched-chain amino acid aminotransferase: ilvE_1 (NCTC11468_03284), ilvE_2 (NCTC11468_03652).
(6) New starting compound: 2-Oxobutanoate => (S)-2-Aceto-2-hydroxybutanoate. Pyruvate + 2-Oxobutanoate <=> (S)-2-Aceto-2-hydroxybutanoate + CO2 (R08648, EC 2.2.1.6). Catalysed by acetolactate synthase I/II/III large subunit: budB_2, budB_3, ilvI, ilvG; acetolactate synthase I/III small subunit: ilvH; acetolactate synthase II small subunit: ilvM.
(7) (S)-2-Aceto-2-hydroxybutanoate <=> (R)-3-Hydroxy-3-methyl-2-oxopentanoate (R05069, EC 1.1.1.86). Catalysed by ketol-acid reductoisomerase: ilvC.
(8) (R)-3-Hydroxy-3-methyl-2-oxopentanoate => (R)-2,3-Dihydroxy-3-methylpentanoate. (R)-2,3-Dihydroxy-3-methylpentanoate + NADP+ <=> (R)-3-Hydroxy-3-methyl-2-oxopentanoate + NADPH + H+ (R05068, EC 1.1.1.86). Catalysed by ketol-acid reductoisomerase: ilvC.
(9) (R)-2,3-Dihydroxy-3-methylpentanoate => (S)-3-Methyl-2-oxopentanoic acid. (R)-2,3-Dihydroxy-3-methylpentanoate <=> (S)-3-Methyl-2-oxopentanoic acid + H2O (R05070, EC 4.2.1.9). Catalysed by dihydroxy-acid dehydratase: ilvD.
(10) (S)-3-Methyl-2-oxopentanoic acid <=> L-Isoleucine. L-Isoleucine + 2-Oxoglutarate <=> (S)-3-Methyl-2-oxopentanoic acid + L-Glutamate (R02199, EC 2.6.1.42). Catalysed by branched-chain amino acid aminotransferase: ilvE_1, ilvE_2.

[Reaction sequence 2]
(1) L-Aspartate => 4-Phospho-L-aspartate. ATP + L-Aspartate <=> ADP + 4-Phospho-L-aspartate (R00480, EC 2.7.2.4). Catalysed by aspartate kinase: lysC (NCTC11468_03425); bifunctional aspartokinase / homoserine dehydrogenase 1: thrA (NCTC11468_03156); bifunctional aspartokinase / homoserine dehydrogenase 2: metL (NCTC11468_03680).
(2) 4-Phospho-L-aspartate => L-Aspartate 4-semialdehyde. L-Aspartate 4-semialdehyde + Orthophosphate + NADP+ <=> 4-Phospho-L-aspartate + NADPH + H+ (R02291, EC 1.2.1.11). Catalysed by aspartate-semialdehyde dehydrogenase: asd (NCTC11468_00057).
(3) L-Aspartate 4-semialdehyde => (2S,4S)-4-Hydroxy-2,3,4,5-tetrahydrodipicolinate. L-Aspartate 4-semialdehyde + Pyruvate <=> (2S,4S)-4-Hydroxy-2,3,4,5-tetrahydrodipicolinate + H2O (R10147, EC 4.3.3.7). Catalysed by 4-hydroxy-tetrahydrodipicolinate synthase: dapA_1 (NCTC11468_01626), dapA_2 (NCTC11468_02726).
(4) (2S,4S)-4-Hydroxy-2,3,4,5-tetrahydrodipicolinate => 2,3,4,5-Tetrahydrodipicolinate. 2,3,4,5-Tetrahydrodipicolinate + NAD+ + H2O <=> (2S,4S)-4-Hydroxy-2,3,4,5-tetrahydrodipicolinate + NADH + H+ (R04198, EC 1.17.1.8). Catalysed by 4-hydroxy-tetrahydrodipicolinate reductase: dapB (NCTC11468_03137). Alternatively: 2,3,4,5-Tetrahydrodipicolinate + NADP+ + H2O <=> (2S,4S)-4-Hydroxy-2,3,4,5-tetrahydrodipicolinate + NADPH + H+ (R04199, EC 1.17.1.8). Catalysed by 4-hydroxy-tetrahydrodipicolinate reductase: dapB.
(5) 2,3,4,5-Tetrahydrodipicolinate => N-Succinyl-2-L-amino-6-oxoheptanedioate. Succinyl-CoA + 2,3,4,5-Tetrahydrodipicolinate + H2O <=> CoA + N-Succinyl-2-L-amino-6-oxoheptanedioate (R04365, EC 2.3.1.117). Catalysed by 2,3,4,5-tetrahydropyridine-2,6-dicarboxylate N-succinyltransferase: dapD (NCTC11468_03032).
(6) N-Succinyl-2-L-amino-6-oxoheptanedioate => N-Succinyl-LL-2,6-diaminoheptanedioate. N-Succinyl-LL-2,6-diaminoheptanedioate + 2-Oxoglutarate <=> N-Succinyl-2-L-amino-6-oxoheptanedioate + L-Glutamate (R04475, EC 2.6.1.17). Catalysed by acetylornithine/N-succinyldiaminopimelate aminotransferase: argD_1 (NCTC11468_00096), gabT_3 (NCTC11468_01866).
(7) N-Succinyl-LL-2,6-diaminoheptanedioate => LL-2,6-Diaminoheptanedioate. N-Succinyl-LL-2,6-diaminoheptanedioate + H2O <=> Succinate + LL-2,6-Diaminoheptanedioate (R02734, EC 3.5.1.18). Catalysed by succinyl-diaminopimelate desuccinylase: dapE (NCTC11468_02720).
(8) LL-2,6-Diaminoheptanedioate <=> meso-2,6-Diaminoheptanedioate (R02735, EC 5.1.1.7). Catalysed by diaminopimelate epimerase: dapF (NCTC11468_03511).
(9) meso-2,6-Diaminoheptanedioate => L-Lysine. meso-2,6-Diaminoheptanedioate <=> L-Lysine + CO2 (R00451, EC 4.1.1.20). Catalysed by diaminopimelate decarboxylase: lysA (NCTC11468_00830).

[Reaction sequence 3 (genes listed for only part of it)]
(1) L-Aspartate => 4-Phospho-L-aspartate. Reaction R00480 (lysC, thrA, metL), as in step 1 of reaction sequence 2.
(2) 4-Phospho-L-aspartate => L-Aspartate 4-semialdehyde. Reaction R02291 (asd), as in step 2 of reaction sequence 2.
(3) L-Aspartate 4-semialdehyde => L-Homoserine. L-Homoserine + NAD+ <=> L-Aspartate 4-semialdehyde + NADH + H+ (R01773, EC 1.1.1.3). Catalysed by bifunctional aspartokinase / homoserine dehydrogenase 1: thrA; bifunctional aspartokinase / homoserine dehydrogenase 2: metL. Alternatively: L-Homoserine + NADP+ <=> L-Aspartate 4-semialdehyde + NADPH + H+ (R01775, EC 1.1.1.3). Catalysed by bifunctional aspartokinase / homoserine dehydrogenase 1: thrA; bifunctional aspartokinase / homoserine dehydrogenase 2: metL.
(4) L-Homoserine => O-Succinyl-L-homoserine. Succinyl-CoA + L-Homoserine <=> CoA + O-Succinyl-L-homoserine (R01777, EC 2.3.1.46). Catalysed by homoserine O-succinyltransferase/O-acetyltransferase: metA_2 (NCTC11468_03451).
(5) O-Succinyl-L-homoserine => L-Cystathionine. O-Succinyl-L-homoserine + L-Cysteine <=> L-Cystathionine + Succinate (R03260, EC 2.5.1.48). Catalysed by cystathionine gamma-synthase: metB (NCTC11468_03681).
(6) From the product of step 3: L-Homoserine => O-Phospho-L-homoserine. ATP + L-Homoserine <=> ADP + O-Phospho-L-homoserine (R01771, EC 2.7.1.39). Catalysed by homoserine kinase: thrB_2 (NCTC11468_03155).
(7) O-Phospho-L-homoserine => L-Cystathionine. Reaction R13363. No gene is listed for this step.
(8) L-Cystathionine => L-Homocysteine. L-Cystathionine + H2O <=> L-Homocysteine + Ammonia + Pyruvate (R01286, EC 4.4.1.13). Catalysed by cysteine-S-conjugate beta-lyase: metC (NCTC11468_00630); cysteine-S-conjugate beta-lyase: patB (NCTC11468_02132).
(9) L-Homocysteine => L-Methionine. 5-Methyltetrahydropteroyltri-L-glutamate + L-Homocysteine <=> Tetrahydropteroyltri-L-glutamate + L-Methionine (R04405, EC 2.1.1.14). Catalysed by 5-methyltetrahydropteroyltriglutamate--homocysteine methyltransferase: metE (NCTC11468_03487).

[Reaction sequence 4]
(1) 5-Phospho-alpha-D-ribose 1-diphosphate => 1-(5-Phospho-D-ribosyl)-ATP. 1-(5-Phospho-D-ribosyl)-ATP + Diphosphate <=> ATP + 5-Phospho-alpha-D-ribose 1-diphosphate (R01071, EC 2.4.2.17). Catalysed by ATP phosphoribosyltransferase: hisG (NCTC11468_02373).
(2) 1-(5-Phospho-D-ribosyl)-ATP => Phosphoribosyl-AMP. 1-(5-Phospho-D-ribosyl)-ATP + H2O <=> Phosphoribosyl-AMP + Diphosphate (R04035, EC 3.6.1.31). Catalysed by phosphoribosyl-AMP cyclohydrolase / phosphoribosyl-ATP pyrophosphohydrolase: hisE (NCTC11468_02380).
(3) Phosphoribosyl-AMP => 5-(5-Phospho-D-ribosylaminoformimino)-1-(5-phosphoribosyl)-imidazole-4-carboxamide. Phosphoribosyl-AMP + H2O <=> 5-(5-Phospho-D-ribosylaminoformimino)-1-(5-phosphoribosyl)-imidazole-4-carboxamide (R04037, EC 3.5.4.19). Catalysed by phosphoribosyl-AMP cyclohydrolase / phosphoribosyl-ATP pyrophosphohydrolase: hisE.
(4) 5-(5-Phospho-D-ribosylaminoformimino)-1-(5-phosphoribosyl)-imidazole-4-carboxamide <=> N-(5'-Phospho-D-1'-ribulosylformimino)-5-amino-1-(5''-phospho-D-ribosyl)-4-imidazolecarboxamide (R04640, EC 5.3.1.16). Catalysed by phosphoribosylformimino-5-aminoimidazole carboxamide ribotide isomerase: hisA (NCTC11468_02378).
(5) N-(5'-Phospho-D-1'-ribulosylformimino)-5-amino-1-(5''-phospho-D-ribosyl)-4-imidazolecarboxamide => D-erythro-1-(Imidazol-4-yl)glycerol 3-phosphate. N-(5'-Phospho-D-1'-ribulosylformimino)-5-amino-1-(5''-phospho-D-ribosyl)-4-imidazolecarboxamide + L-Glutamine <=> D-erythro-1-(Imidazol-4-yl)glycerol 3-phosphate + 1-(5'-Phosphoribosyl)-5-amino-4-imidazolecarboxamide + L-Glutamate (R04558, EC 4.3.2.10). Catalysed by imidazole glycerol-phosphate synthase subunit HisF: hisF (NCTC11468_02379); imidazole glycerol-phosphate synthase subunit HisH: hisH (NCTC11468_02377).
(6) D-erythro-1-(Imidazol-4-yl)glycerol 3-phosphate => 3-(Imidazol-4-yl)-2-oxopropyl phosphate. D-erythro-1-(Imidazol-4-yl)glycerol 3-phosphate <=> 3-(Imidazol-4-yl)-2-oxopropyl phosphate + H2O (R03457, EC 4.2.1.19). Catalysed by imidazoleglycerol-phosphate dehydratase / histidinol-phosphatase: hisB (NCTC11468_02376).
(7) 3-(Imidazol-4-yl)-2-oxopropyl phosphate => L-Histidinol phosphate. L-Histidinol phosphate + 2-Oxoglutarate <=> 3-(Imidazol-4-yl)-2-oxopropyl phosphate + L-Glutamate (R03243, EC 2.6.1.9). Catalysed by histidinol-phosphate aminotransferase: hisC (NCTC11468_02375).
(8) L-Histidinol phosphate => L-Histidinol. L-Histidinol phosphate + H2O <=> L-Histidinol + Orthophosphate (R03013, EC 3.1.3.15). Catalysed by imidazoleglycerol-phosphate dehydratase / histidinol-phosphatase: hisB.
(9) L-Histidinol => L-Histidinal. L-Histidinol + NAD+ <=> L-Histidinal + NADH + H+ (R03012, EC 1.1.1.23). Catalysed by histidinol dehydrogenase: hisD (NCTC11468_02374).
(10) L-Histidinal => L-Histidine. L-Histidinal + H2O + NAD+ <=> L-Histidine + NADH + H+ (R01163, EC 1.1.1.23). Catalysed by histidinol dehydrogenase: hisD.

[Reaction sequence 5]
(1) Phosphoenolpyruvate + D-Erythrose 4-phosphate => 2-Dehydro-3-deoxy-D-arabino-heptonate 7-phosphate. Phosphoenolpyruvate + D-Erythrose 4-phosphate + H2O <=> 2-Dehydro-3-deoxy-D-arabino-heptonate 7-phosphate + Orthophosphate (R01826, EC 2.5.1.54). Catalysed by 3-deoxy-7-phosphoheptulonate synthase: aroG_1 (NCTC11468_01239), aroG_2 (NCTC11468_01742), aroF (NCTC11468_02935).
(2) 2-Dehydro-3-deoxy-D-arabino-heptonate 7-phosphate => 3-Dehydroquinate. 2-Dehydro-3-deoxy-D-arabino-heptonate 7-phosphate <=> 3-Dehydroquinate + Orthophosphate (R03083, EC 4.2.3.4). Catalysed by 3-dehydroquinate synthase: aroB (NCTC11468_00085).
(3) 3-Dehydroquinate => 3-Dehydroshikimate. 3-Dehydroquinate <=> 3-Dehydroshikimate + H2O (R03084, EC 4.2.1.10). Catalysed by 3-dehydroquinate dehydratase II: aroQ (NCTC11468_00239).
(4) 3-Dehydroshikimate => Shikimate. Shikimate + NADP+ <=> 3-Dehydroshikimate + NADPH + H+ (R02413, EC 1.1.1.25). Catalysed by shikimate dehydrogenase: aroE_1 (NCTC11468_00165).
(5) Shikimate => Shikimate 3-phosphate. ATP + Shikimate <=> ADP + Shikimate 3-phosphate (R02412, EC 2.7.1.71). Catalysed by shikimate kinase: aroK (NCTC11468_00084), aroL (NCTC11468_01010).
(6) Shikimate 3-phosphate => 5-O-(1-Carboxyvinyl)-3-phosphoshikimate. Phosphoenolpyruvate + Shikimate 3-phosphate <=> Orthophosphate + 5-O-(1-Carboxyvinyl)-3-phosphoshikimate (R03460, EC 2.5.1.19). Catalysed by 3-phosphoshikimate 1-carboxyvinyltransferase: aroA_2 (NCTC11468_01347).
(7) 5-O-(1-Carboxyvinyl)-3-phosphoshikimate => Chorismate. 5-O-(1-Carboxyvinyl)-3-phosphoshikimate <=> Chorismate + Orthophosphate (R01714, EC 4.2.3.5). Catalysed by chorismate synthase: aroC (NCTC11468_02550).

[Reaction sequence 6]
(1) Chorismate => Anthranilate. Chorismate + Ammonia <=> Anthranilate + Pyruvate + H2O (R00985, EC 4.1.3.27). Catalysed by anthranilate synthase component I: trpE_1 (NCTC11468_02010); anthranilate synthase component II: trpD_1 (NCTC11468_02012). Alternatively: Chorismate + L-Glutamine <=> Anthranilate + Pyruvate + L-Glutamate (R00986, EC 4.1.3.27). Catalysed by anthranilate synthase component I: trpE_1; anthranilate synthase component II: trpD_1.
(2) Anthranilate => N-(5-Phospho-D-ribosyl)anthranilate. N-(5-Phospho-D-ribosyl)anthranilate + Diphosphate <=> Anthranilate + 5-Phospho-alpha-D-ribose 1-diphosphate (R01073, EC 2.4.2.18). Catalysed by anthranilate phosphoribosyltransferase: trpD_2 (NCTC11468_02013).
(3) N-(5-Phospho-D-ribosyl)anthranilate <=> 1-(2-Carboxyphenylamino)-1-deoxy-D-ribulose 5-phosphate (R03509, EC 5.3.1.24). Catalysed by phosphoribosylanthranilate isomerase: trpC_2 (NCTC11468_02015); indole-3-glycerol phosphate synthase / phosphoribosylanthranilate isomerase: trpC_1 (NCTC11468_02014).
(4) 1-(2-Carboxyphenylamino)-1-deoxy-D-ribulose 5-phosphate => Indoleglycerol phosphate. 1-(2-Carboxyphenylamino)-1-deoxy-D-ribulose 5-phosphate <=> Indoleglycerol phosphate + CO2 + H2O (R03508, EC 4.1.1.48). Catalysed by indole-3-glycerol phosphate synthase / phosphoribosylanthranilate isomerase: trpC_1.
(5) Indoleglycerol phosphate => L-Tryptophan. L-Serine + Indoleglycerol phosphate <=> L-Tryptophan + D-Glyceraldehyde 3-phosphate + H2O (R02722, EC 4.2.1.20). Catalysed by tryptophan synthase alpha chain: trpA (NCTC11468_02018); tryptophan synthase beta chain: trpB_1 (NCTC11468_02016).

[Reaction sequence 7]
(1) Glycerone phosphate <=> D-Glyceraldehyde 3-phosphate. D-Glyceraldehyde 3-phosphate <=> Glycerone phosphate (R01015, EC 5.3.1.1). Catalysed by triosephosphate isomerase (TIM): tpiA (NCTC11468_03698).
(2) D-Glyceraldehyde 3-phosphate <=> 3-Phospho-D-glyceroyl phosphate. D-Glyceraldehyde 3-phosphate + Orthophosphate + NAD+ <=> 3-Phospho-D-glyceroyl phosphate + NADH + H+ (R01061, EC 1.2.1.12). Catalysed by glyceraldehyde 3-phosphate dehydrogenase (phosphorylating): gapA (NCTC11468_02056).
(3) 3-Phospho-D-glyceroyl phosphate <=> 3-Phospho-D-glycerate. ATP + 3-Phospho-D-glycerate <=> ADP + 3-Phospho-D-glyceroyl phosphate (R01512, EC 2.7.2.3). Catalysed by phosphoglycerate kinase: pgk (NCTC11468_00740).
(4) 3-Phospho-D-glycerate <=> 2-Phospho-D-glycerate. 2-Phospho-D-glycerate <=> 3-Phospho-D-glycerate (R01518, EC 5.4.2.11). Catalysed by 2,3-bisphosphoglycerate-dependent phosphoglycerate mutase: gpmA_2 (NCTC11468_01240); 2,3-bisphosphoglycerate-dependent phosphoglycerate mutase: cobC (NCTC11468_03162).
(5) 2-Phospho-D-glycerate <=> Phosphoenolpyruvate. 2-Phospho-D-glycerate <=> Phosphoenolpyruvate + H2O (R00658, EC 4.2.1.11). Catalysed by enolase 1/2/3: eno (NCTC11468_00889).
(6) Phosphoenolpyruvate => Pyruvate. ATP + Pyruvate <=> ADP + Phosphoenolpyruvate (R00200, EC 2.7.1.40). Catalysed by pyruvate kinase: pykF (NCTC11468_01748), pykA (NCTC11468_02114).

[Reaction sequence 8]
(1) L-Glutamate => N-Acetyl-L-glutamate. Acetyl-CoA + L-Glutamate <=> CoA + N-Acetyl-L-glutamate (R00259, EC 2.3.1.1). Catalysed by amino-acid N-acetyltransferase: argA (NCTC11468_00860).
(2) N-Acetyl-L-glutamate => N-Acetyl-L-glutamate 5-phosphate. ATP + N-Acetyl-L-glutamate <=> ADP + N-Acetyl-L-glutamate 5-phosphate (R02649, EC 2.7.2.8). Catalysed by acetylglutamate kinase: argB (NCTC11468_03673).
(3) N-Acetyl-L-glutamate 5-phosphate => N-Acetyl-L-glutamate 5-semialdehyde. N-Acetyl-L-glutamate 5-semialdehyde + Orthophosphate + NADP+ <=> N-Acetyl-L-glutamate 5-phosphate + NADPH + H+ (R03443, EC 1.2.1.38). Catalysed by N-acetyl-gamma-glutamyl-phosphate reductase: argC (NCTC11468_03674).
(4) N-Acetyl-L-glutamate 5-semialdehyde => N-Acetylornithine. N-Acetylornithine + 2-Oxoglutarate <=> N-Acetyl-L-glutamate 5-semialdehyde + L-Glutamate (R02283, EC 2.6.1.11). Catalysed by acetylornithine/N-succinyldiaminopimelate aminotransferase: argD_1, gabT_3.
(5) N-Acetylornithine => L-Ornithine. N-Acetylornithine + H2O <=> Acetate + L-Ornithine (R00669, EC 3.5.1.16). Catalysed by acetylornithine deacetylase: argE_1 (NCTC11468_02295), argE_2 (NCTC11468_03675).

[Reaction sequence 9]
(1) D-Fructose 6-phosphate + D-Glyceraldehyde 3-phosphate <=> D-Erythrose 4-phosphate + D-Xylulose 5-phosphate (R01067, EC 2.2.1.1). Catalysed by transketolase: tktA_1 (NCTC11468_00738), tktA_2 (NCTC11468_02714).
(2) D-Erythrose 4-phosphate + D-Fructose 6-phosphate <=> Sedoheptulose 7-phosphate + D-Glyceraldehyde 3-phosphate. Sedoheptulose 7-phosphate + D-Glyceraldehyde 3-phosphate <=> D-Erythrose 4-phosphate + D-Fructose 6-phosphate (R08575, EC 2.2.1.2). Catalysed by transaldolase: talA (NCTC11468_02713), talB (NCTC11468_03150).
(3) Sedoheptulose 7-phosphate + D-Glyceraldehyde 3-phosphate <=> D-Ribose 5-phosphate + D-Xylulose 5-phosphate (R01641, EC 2.2.1.1). Catalysed by transketolase: tktA_1, tktA_2.
(4) D-Xylulose 5-phosphate <=> D-Ribulose 5-phosphate. D-Ribulose 5-phosphate <=> D-Xylulose 5-phosphate (R01529, EC 5.1.3.1). Catalysed by ribulose-phosphate 3-epimerase: rpe_1 (NCTC11468_00088).
(5) D-Ribulose 5-phosphate <=> D-Ribose 5-phosphate. D-Ribose 5-phosphate <=> D-Ribulose 5-phosphate (R01056, EC 5.3.1.6). Catalysed by ribose 5-phosphate isomerase A: rpiA_1 (NCTC11468_00748).

[Reaction sequence 10]
(1) 3-Phospho-D-glycerate <=> 3-Phosphonooxypyruvate. 3-Phospho-D-glycerate + NAD+ <=> 3-Phosphonooxypyruvate + NADH + H+ (R01513, EC 1.1.1.95). Catalysed by D-3-phosphoglycerate dehydrogenase / 2-oxoglutarate reductase: serA (NCTC11468_00750), hprA (NCTC11468_02239).
(2) 3-Phosphonooxypyruvate <=> O-Phospho-L-serine. O-Phospho-L-serine + 2-Oxoglutarate <=> 3-Phosphonooxypyruvate + L-Glutamate (R04173, EC 2.6.1.52). Catalysed by phosphoserine aminotransferase: serC (NCTC11468_01345).
(3) O-Phospho-L-serine => L-Serine. O-Phospho-L-serine + H2O <=> L-Serine + Orthophosphate (R00582, EC 3.1.3.3). Catalysed by phosphoserine phosphatase: serB (NCTC11468_03171).

[Reaction sequence 11]
(1) Chorismate <=> Prephenate (R01715, EC 5.4.99.5). Catalysed by chorismate mutase / prephenate dehydratase: pheA (NCTC11468_02933); chorismate mutase / prephenate dehydrogenase: tyrA (NCTC11468_02934).
(2) Prephenate => Phenylpyruvate. Prephenate <=> Phenylpyruvate + H2O + CO2 (R01373, EC 4.2.1.51). Catalysed by chorismate mutase / prephenate dehydratase: pheA.
(3) Phenylpyruvate => L-Phenylalanine. L-Phenylalanine + 2-Oxoglutarate <=> Phenylpyruvate + L-Glutamate (R00694, EC 2.6.1.1, 2.6.1.57, 2.6.1.9). Catalysed by aspartate aminotransferase: NCTC11468_02246; aspartate aminotransferase: aspC_2 (NCTC11468_01372); histidinol-phosphate aminotransferase: hisC; aromatic-amino-acid transaminase: tyrB (NCTC11468_03406).

[Reaction sequence 12]
(1) Chorismate => Prephenate. Reaction R01715 (pheA, tyrA), as in step 1 of reaction sequence 11.
(2) Prephenate => 3-(4-Hydroxyphenyl)pyruvate. Prephenate + NAD+ <=> 3-(4-Hydroxyphenyl)pyruvate + CO2 + NADH + H+ (R01728, EC 1.3.1.12). Catalysed by chorismate mutase / prephenate dehydrogenase: tyrA.
(3) 3-(4-Hydroxyphenyl)pyruvate => L-Tyrosine. L-Tyrosine + 2-Oxoglutarate <=> 3-(4-Hydroxyphenyl)pyruvate + L-Glutamate (R00734, EC 2.6.1.1, 2.6.1.57, 2.6.1.9). Catalysed by aspartate aminotransferase: NCTC11468_02246; aspartate aminotransferase: aspC_2; histidinol-phosphate aminotransferase: hisC; aromatic-amino-acid transaminase: tyrB.

[Reaction sequence 13]
(1) Oxaloacetate + Acetyl-CoA => Citrate. Citrate + CoA <=> Acetyl-CoA + H2O + Oxaloacetate (R00351, EC 2.3.3.1). Catalysed by citrate synthase: gltA_2 (NCTC11468_01207).
(2) Citrate => Isocitrate. Citrate <=> cis-Aconitate + H2O (R01325, EC 4.2.1.3). Catalysed by aconitate hydratase 2 / 2-methylisocitrate dehydratase: acnB (NCTC11468_03060). Then: Isocitrate <=> cis-Aconitate + H2O (R01900, EC 4.2.1.3). Catalysed by aconitate hydratase 2 / 2-methylisocitrate dehydratase: acnB. Alternatively: Citrate <=> Isocitrate (R01324, EC 4.2.1.3). Catalysed by aconitate hydratase 2 / 2-methylisocitrate dehydratase: acnB.
(3) Isocitrate => 2-Oxoglutarate. Isocitrate + NADP+ <=> Oxalosuccinate + NADPH + H+ (R01899, EC 1.1.1.42). Catalysed by isocitrate dehydrogenase: icd_1 (NCTC11468_01543). Then: Oxalosuccinate <=> 2-Oxoglutarate + CO2 (R00268, EC 1.1.1.42). Catalysed by isocitrate dehydrogenase: icd_1. Alternatively: Isocitrate + NADP+ <=> 2-Oxoglutarate + CO2 + NADPH + H+ (R00267, EC 1.1.1.42). Catalysed by isocitrate dehydrogenase: icd_1.

[Reaction sequence 14]
(1) L-Glutamate => L-Glutamyl 5-phosphate. ATP + L-Glutamate <=> ADP + L-Glutamyl 5-phosphate (R00239, EC 2.7.2.11). Catalysed by glutamate 5-kinase: proB (NCTC11468_02943).
(2) L-Glutamyl 5-phosphate => L-Glutamate 5-semialdehyde. L-Glutamate 5-semialdehyde + Orthophosphate + NADP+ <=> L-Glutamyl 5-phosphate + NADPH + H+ (R03313, EC 1.2.1.41). Catalysed by glutamate-5-semialdehyde dehydrogenase: proA (NCTC11468_02942).
(3) L-Glutamate 5-semialdehyde => (S)-1-Pyrroline-5-carboxylate. L-Glutamate 5-semialdehyde <=> (S)-1-Pyrroline-5-carboxylate + H2O (R03314). Non-enzymatic.
(4) (S)-1-Pyrroline-5-carboxylate => L-Proline. L-Proline + NADP+ <=> (S)-1-Pyrroline-5-carboxylate + NADPH + H+ (R01251, EC 1.5.1.2). Catalysed by pyrroline-5-carboxylate reductase: proC (NCTC11468_01007).

[Reaction sequence 15]
(1) Carbamoyl phosphate + L-Ornithine => L-Citrulline. Carbamoyl phosphate + L-Ornithine <=> Orthophosphate + L-Citrulline (R01398, EC 2.1.3.3). Catalysed by ornithine carbamoyltransferase: argF (NCTC11468_00353), argI (NCTC11468_00357).
(2) L-Citrulline + L-Aspartate => N-(L-Arginino)succinate. ATP + L-Citrulline + L-Aspartate <=> AMP + Diphosphate + N-(L-Arginino)succinate (R01954, EC 6.3.4.5). Catalysed by argininosuccinate synthase: argG (NCTC11468_03672).
(3) N-(L-Arginino)succinate => L-Arginine + Fumarate. N-(L-Arginino)succinate <=> Fumarate + L-Arginine (R01086, EC 4.3.2.1). Catalysed by argininosuccinate lyase: argH (NCTC11468_03671).

[Reaction sequence 16]
(1) L-Serine => O-Acetyl-L-serine. L-Serine + Acetyl-CoA <=> O-Acetyl-L-serine + CoA (R00586, EC 2.3.1.30). Catalysed by serine O-acetyltransferase: cysE_1 (NCTC11468_00435), cysE_2 (NCTC11468_03709).
(2) O-Acetyl-L-serine + Hydrogen sulfide => L-Cysteine. O-Acetyl-L-serine + Hydrogen sulfide <=> L-Cysteine + Acetate (R00897, EC 2.5.1.47). Catalysed by cysteine synthase: cysM_1 (NCTC11468_01069), cysK (NCTC11468_02686).

[Reaction sequence 17 (genes listed for only part of it)]
(1) Pyruvate => (R)-2-Methylmalate. Reaction R07399. No gene is listed for this step.
(2) (R)-2-Methylmalate => 2-Methylmaleate. (R)-2-Methylmalate <=> 2-Methylmaleate + H2O (R03896, EC 4.2.1.35). Catalysed by 3-isopropylmalate/(R)-2-methylmalate dehydratase large subunit: leuC1 (NCTC11468_03111); 3-isopropylmalate/(R)-2-methylmalate dehydratase small subunit: leuD1 (NCTC11468_03112).
(3) 2-Methylmaleate => D-erythro-3-Methylmalate. 2-Methylmaleate + H2O <=> D-erythro-3-Methylmalate (R03898, EC 4.2.1.35). Catalysed by 3-isopropylmalate/(R)-2-methylmalate dehydratase large subunit: leuC1; 3-isopropylmalate/(R)-2-methylmalate dehydratase small subunit: leuD1.
(4) D-erythro-3-Methylmalate => 2-Oxobutanoate. 2-Oxobutanoate + CO2 + NADH + H+ <=> D-erythro-3-Methylmalate + NAD+ (R00994, EC 1.1.1.85). Catalysed by 3-isopropylmalate dehydrogenase: leuB (NCTC11468_03110).

[Reaction sequence 18 (genes listed for only part of it)]
(1) L-Methionine => S-Adenosyl-L-methionine. Orthophosphate + Diphosphate + S-Adenosyl-L-methionine <=> ATP + L-Methionine + H2O (R00177, EC 2.5.1.6). Catalysed by S-adenosylmethionine synthetase: metK (NCTC11468_00733).
(2) S-Adenosyl-L-methionine => S-Adenosyl-L-homocysteine. Reaction R10404. No gene is listed for this step.
(3) S-Adenosyl-L-homocysteine => S-Ribosyl-L-homocysteine. S-Adenosyl-L-homocysteine + H2O <=> S-Ribosyl-L-homocysteine + Adenine (R00194, EC 3.2.2.9). Catalysed by adenosylhomocysteine nucleosidase: mtnN (NCTC11468_03036).
(4) S-Ribosyl-L-homocysteine => L-Homocysteine. S-Ribosyl-L-homocysteine <=> (S)-4,5-Dihydroxypentane-2,3-dione + L-Homocysteine (R01291, EC 4.4.1.21). Catalysed by S-ribosylhomocysteine lyase: luxS (NCTC11468_00982).
(5) L-Homocysteine => L-Cystathionine. Reaction R10305. No gene is listed for this step.
(6) L-Cystathionine => L-Cysteine. Reaction R01001. No gene is listed for this step.

[Reaction sequence 19 (genes listed for only part of it)]
(1) D-Ribulose 5-phosphate + Formaldehyde <=> D-arabino-Hex-3-ulose 6-phosphate. Reaction R05338. No gene is listed for this step.
(2) D-arabino-Hex-3-ulose 6-phosphate <=> D-Fructose 6-phosphate. Reaction R05339. No gene is listed for this step.
(3) D-Fructose 6-phosphate <=> D-Fructose 1,6-bisphosphate. ATP + D-Fructose 6-phosphate <=> ADP + D-Fructose 1,6-bisphosphate (R00756, EC 2.7.1.11). Catalysed by 6-phosphofructokinase 1: pfkA (NCTC11468_03701).
(4) D-Fructose 1,6-bisphosphate <=> D-Glyceraldehyde 3-phosphate. D-Fructose 1,6-bisphosphate <=> Glycerone phosphate + D-Glyceraldehyde 3-phosphate (R01068, EC 4.1.2.13). Catalysed by fructose-bisphosphate aldolase, class II: fbaA (NCTC11468_00741).

[Further reactions]
- N-Acetyl-L-citrulline => L-Citrulline. N-Acetyl-L-citrulline + H2O <=> Acetate + L-Citrulline (R09107, EC 3.5.1.16). Catalysed by acetylornithine deacetylase: argE_1, argE_2.
- L-Threonine => 2-Oxobutanoate. L-Threonine <=> 2-Oxobutanoate + Ammonia (R00996, EC 4.3.1.19). Catalysed by threonine dehydratase: ilvA (NCTC11468_03650); L-serine/L-threonine ammonia-lyase: psdht (NCTC11468_00705).
- Prephenate => L-Arogenate. Oxaloacetate + L-Arogenate <=> L-Aspartate + Prephenate (R01731, EC 2.6.1.57). Catalysed by aromatic-amino-acid transaminase: tyrB.
- L-Arogenate => L-Phenylalanine. L-Arogenate <=> L-Phenylalanine + H2O + CO2 (R00691, EC 4.2.1.51). Catalysed by chorismate mutase / prephenate dehydratase: pheA.
- D-Ribose 5-phosphate => 5-Phospho-alpha-D-ribose 1-diphosphate. ATP + D-Ribose 5-phosphate <=> AMP + 5-Phospho-alpha-D-ribose 1-diphosphate (R01049, EC 2.7.6.1). Catalysed by ribose-phosphate pyrophosphokinase: prs (NCTC11468_01698).
- L-Aspartate 4-semialdehyde => L-2,4-Diaminobutanoate. L-Glutamate + L-Aspartate 4-semialdehyde <=> 2-Oxoglutarate + L-2,4-Diaminobutanoate (R06977, EC 2.6.1.76). Catalysed by diaminobutyrate-2-oxoglutarate transaminase: dat (NCTC11468_01909).
- 3-Methyl-2-oxobutanoic acid => alpha-Isopropylmalate. alpha-Isopropylmalate + CoA <=> Acetyl-CoA + 3-Methyl-2-oxobutanoic acid + H2O (R01213, EC 2.3.3.13). Catalysed by 2-isopropylmalate synthase: leuA (NCTC11468_03109).
- alpha-Isopropylmalate => (2R,3S)-3-Isopropylmalate. (2R,3S)-3-Isopropylmalate <=> alpha-Isopropylmalate (R10170, EC 4.2.1.33). Catalysed by 3-isopropylmalate/(R)-2-methylmalate dehydratase large subunit: leuC1; 3-isopropylmalate/(R)-2-methylmalate dehydratase small subunit: leuD1.
- (2R,3S)-3-Isopropylmalate => 4-Methyl-2-oxopentanoate. (2R,3S)-3-Isopropylmalate + NAD+ <=> 4-Methyl-2-oxopentanoate + CO2 + NADH + H+ (R10052, EC 1.1.1.85). Catalysed by 3-isopropylmalate dehydrogenase: leuB.
- L-Aspartate <=> Oxaloacetate. L-Aspartate + 2-Oxoglutarate <=> Oxaloacetate + L-Glutamate (R00355, EC 2.6.1.1). Catalysed by aspartate aminotransferase: NCTC11468_02246; aspartate aminotransferase: aspC_2.
- L-Aspartate => L-Asparagine. ATP + L-Aspartate + L-Glutamine + H2O <=> AMP + Diphosphate + L-Asparagine + L-Glutamate (R00578, EC 6.3.5.4). Catalysed by asparagine synthase (glutamine-hydrolysing): asnB (NCTC11468_01179).
- L-Glutamate => L-Glutamine. ATP + L-Glutamate + Ammonia <=> ADP + Orthophosphate + L-Glutamine (R00253, EC 6.3.1.2). Catalysed by glutamine synthetase: glnA (NCTC11468_03847).
- L-Glutamine => L-Glutamate. 2 L-Glutamate + NADP+ <=> L-Glutamine + 2-Oxoglutarate + NADPH + H+ (R00114, EC 1.4.1.13). Catalysed by glutamate synthase (NADPH) large chain: gltB (NCTC11468_00270); glutamate synthase (NADPH) small chain: gltD (NCTC11468_00269).
- L-Threonine <=> Glycine. L-Threonine <=> Glycine + Acetaldehyde (R00751, EC 4.1.2.48). Catalysed by threonine aldolase: ltaE (NCTC11468_01311).
- Glycine <=> L-Serine. 5,10-Methylenetetrahydrofolate + Glycine + H2O <=> Tetrahydrofolate + L-Serine (R00945, EC 2.1.2.1). Catalysed by glycine hydroxymethyltransferase: glyA_2 (NCTC11468_02814).
- L-Serine => Pyruvate. L-Serine <=> Pyruvate + Ammonia (R00220, EC 4.3.1.17, 4.3.1.19). Catalysed by L-serine dehydratase: sdaA (NCTC11468_02085); threonine dehydratase: ilvA; L-serine/L-threonine ammonia-lyase: psdht.
- 2-Oxoglutarate <=> L-Glutamate. L-Alanine + 2-Oxoglutarate <=> Pyruvate + L-Glutamate (R00258, EC 2.6.1.2). Catalysed by alanine-synthesizing transaminase: NCTC11468_02510.
- (S)-1-Pyrroline-5-carboxylate => L-Proline. L-Proline + NAD+ <=> (S)-1-Pyrroline-5-carboxylate + NADH + H+ (R01248, EC 1.5.1.2). Catalysed by pyrroline-5-carboxylate reductase: proC.
- O-Phospho-L-serine => L-Cysteine. O-Phospho-L-serine + Hydrogen sulfide <=> L-Cysteine + Orthophosphate (R07274, EC 2.5.1.47). Catalysed by cysteine synthase: cysM_1, cysK.
- O-Acetyl-L-serine => S-Sulfo-L-cysteine. O-Acetyl-L-serine + Thiosulfate <=> S-Sulfo-L-cysteine + Acetate (R03132, EC 2.5.1.144). Catalysed by S-sulfo-L-cysteine synthase (O-acetyl-L-serine-dependent): cysM_2 (NCTC11468_02701).
- L-Histidinol => L-Histidine. L-Histidinol + 2 NAD+ + H2O <=> L-Histidine + 2 NADH + 2 H+ (R01158, EC 1.1.1.23). Catalysed by histidinol dehydrogenase: hisD.
- L-Leucine <=> 4-Methyl-2-oxopentanoate. L-Leucine + 2-Oxoglutarate <=> 4-Methyl-2-oxopentanoate + L-Glutamate (R01090, EC 2.6.1.42). Catalysed by branched-chain amino acid aminotransferase: ilvE_1, ilvE_2.

Name of this pathway: Biosynthesis of amino acids - Tatumella ptyseos
KEGG pathway tpty01230
Class: Pathway map

[Modules complete in this genome]
- Valine/isoleucine biosynthesis, pyruvate => valine / 2-oxobutanoate => isoleucine (M00019)
- Serine biosynthesis, glycerate-3P => serine (M00020)
- Cysteine biosynthesis, serine => cysteine (M00021)
- Shikimate pathway, phosphoenolpyruvate + erythrose-4P => chorismate (M00022)
- Tryptophan biosynthesis, chorismate => tryptophan (M00023)
- Phenylalanine biosynthesis, chorismate => phenylpyruvate => phenylalanine (M00024)
- Tyrosine biosynthesis, chorismate => HPP => tyrosine (M00025)
- Histidine biosynthesis, PRPP => histidine (M00026)
- Ornithine biosynthesis, glutamate => ornithine (M00028)
- Citrate cycle, first carbon oxidation, oxaloacetate => 2-oxoglutarate (M00010)
- Glycolysis, core module involving three-carbon compounds (M00002)
- PRPP biosynthesis, ribose-5P => PRPP (M00005)
- Pentose phosphate pathway, non-oxidative phase, fructose-6P => ribose-5P (M00007)
- Proline biosynthesis, glutamate => proline (M00015)
- Lysine biosynthesis, succinyl-DAP pathway, aspartate => lysine (M00016)
- Methionine biosynthesis, aspartate => homoserine => methionine (M00017)
- Isoleucine biosynthesis, threonine => 2-oxobutanoate => isoleucine (M00570)
- Leucine biosynthesis, 2-oxoisovalerate => 2-oxoisocaproate (M00432)
- Arginine biosynthesis, ornithine => arginine (M00844)
